NAD Metabolism in Vibrio mediterranei NBRC 15635
Subsystem of EMBL GEMs Vibrio mediterranei NBRC 15635, a genome-scale metabolic model of Vibrio mediterranei NBRC 15635. It holds 5 reactions and 2 genes.
The model file names no subsystems; reactions are grouped by the subsystem or pathway that their identifiers have in BiGG, VMH, KEGG or MetaCyc, so a group may be only a fragment of its pathway.

reaction | equation | compartment | EC | gene rule | PMID
Nicotinate-mononucleotide adenylyltransferase | ATP + Deamino-NAD+ + L-Glutamine + H2O -> AMP + L-Glutamate + H+ + NAD+ + Diphosphate | cytosol | 6.3.5.1 | WP_062458455.1 | -
Nicotinamide ribonucleotide phosphohydrolase | H2O + NMN -> Phosphate + N Ribosylnicotinamide C11H15N2O5 | cytosol | 3.1.3.5 | sucC [WP_038225388_1] | -
Purine nucleoside phosphorylase | Phosphate + N Ribosylnicotinamide C11H15N2O5 <-> H+ + Nicotinamide + Alpha-D-Ribose 1-phosphate | cytosol | 2.4.2.1 | - | -
Nucleotide phosphatase | H+ + Nicotinate + Alpha-D-Ribose 1-phosphate -> Phosphate + Nicotinate D-ribonucleoside | cytosol | 2.4.2.1 | - | -
Nicotinate D-ribonucleotide synthase (ATP) | ATP + Nicotinate D-ribonucleoside -> ADP + H+ + Nicotinate D-ribonucleotide | cytosol | 2.7.1.173 | sucC [WP_038225388_1] | -